A KEGG organism pathway
Organism: Vreelandella piezotolerans (Prokaryotes > Bacteria > other Gammaproteobacteria > Vreelandella) (part 2 of 2)
Projected from a reference pathway through KEGG orthologs, so not all of it need apply to this organism.

[Further reactions]
  Succinate semialdehyde <=> Succinate. Succinate semialdehyde + NAD+ + H2O <=> Succinate + NADH + H+ (R00713, EC 1.2.1.16). Catalysed by succinate-semialdehyde dehydrogenase / glutarate-semialdehyde dehydrogenase: GYM47_09295, GYM47_12945, GYM47_15800.
  Succinate semialdehyde <=> Succinate. Succinate semialdehyde + NADP+ + H2O <=> Succinate + NADPH + H+ (R00714, EC 1.2.1.16, 1.2.1.79). Catalysed by succinate-semialdehyde dehydrogenase / glutarate-semialdehyde dehydrogenase: GYM47_09295, GYM47_12945, GYM47_15800.
  (S)-3-Hydroxybutanoyl-CoA <=> Acetoacetyl-CoA. (S)-3-Hydroxybutanoyl-CoA + NADP+ <=> Acetoacetyl-CoA + NADPH + H+ (R01976, EC 1.1.1.157). Catalysed by 3-hydroxybutyryl-CoA dehydrogenase: GYM47_04780, GYM47_08285.
  4-Methylcatechol <=> 3-Methyl-cis,cis-hexadienedioate. 4-Methylcatechol + Oxygen <=> 3-Methyl-cis,cis-hexadienedioate (R05299, EC 1.13.11.1). Catalysed by catechol 1,2-dioxygenase: catA.
  3-Methyl-cis,cis-hexadienedioate <=> 3-Methylmuconolactone (R09229, EC 5.5.1.1). Catalysed by muconate cycloisomerase: GYM47_16305.
  Adipyl-CoA <=> 5-Carboxy-2-pentenoyl-CoA. Adipyl-CoA + FAD <=> 5-Carboxy-2-pentenoyl-CoA + FADH2 (R06943, EC 1.3.99.-). Catalysed by acyl-CoA dehydrogenase: GYM47_08290.
  L-Glutamate <=> L-Glutamine. 2 L-Glutamate + NADP+ <=> L-Glutamine + 2-Oxoglutarate + NADPH + H+ (R00114, EC 1.4.1.13). Catalysed by glutamate synthase (NADPH) large chain: gltB; glutamate synthase (NADPH) small chain: GYM47_03620.
  L-Glutamate <=> 2-Oxoglutarate. L-Glutamate + NAD+ + H2O <=> 2-Oxoglutarate + Ammonia + NADH + H+ (R00243, EC 1.4.1.2). Catalysed by glutamate dehydrogenase: GYM47_05380.
  2-Oxoglutarate <=> Succinyl-CoA. 2-Oxoglutarate + CoA + NAD+ <=> Succinyl-CoA + CO2 + NADH + H+ (R08549, EC 1.2.1.105). Catalysed by 2-oxoglutarate dehydrogenase E1 component: GYM47_05120; dihydrolipoyl dehydrogenase: lpdA; 2-oxoglutarate dehydrogenase E2 component (dihydrolipoamide succinyltransferase): odhB (GYM47_05125).
  4-Aminobutanoate <=> Succinate semialdehyde. 4-Aminobutanoate + 2-Oxoglutarate <=> Succinate semialdehyde + L-Glutamate (R01648, EC 2.6.1.19). Catalysed by 4-aminobutyrate aminotransferase / (S)-3-amino-2-methylpropionate transaminase / 5-aminovalerate transaminase: gabT.
  L-Glutamate <=> L-Glutamyl-tRNA(Glu). tRNA(Glu) + L-Glutamate + ATP <=> L-Glutamyl-tRNA(Glu) + Diphosphate + AMP (R05578, EC 6.1.1.17). Catalysed by glutamyl-tRNA synthetase: GYM47_05075.
  L-Glutamyl-tRNA(Glu) <=> (S)-4-Amino-5-oxopentanoate. L-Glutamyl-tRNA(Glu) + NADPH + H+ <=> (S)-4-Amino-5-oxopentanoate + tRNA(Glu) + NADP+ (R04109, EC 1.2.1.70). Catalysed by glutamyl-tRNA reductase: GYM47_05925.
  (S)-4-Amino-5-oxopentanoate <=> 5-Aminolevulinate. 5-Aminolevulinate <=> (S)-4-Amino-5-oxopentanoate (R02272, EC 5.4.3.8). Catalysed by glutamate-1-semialdehyde 2,1-aminomutase: hemL (GYM47_18125).
  5-Aminolevulinate <=> Porphobilinogen. 2 5-Aminolevulinate <=> Porphobilinogen + 2 H2O (R00036, EC 4.2.1.24). Catalysed by porphobilinogen synthase: hemB (GYM47_14345).
  Porphobilinogen <=> Hydroxymethylbilane. 4 Porphobilinogen + H2O <=> Hydroxymethylbilane + 4 Ammonia (R00084, EC 2.5.1.61). Catalysed by hydroxymethylbilane synthase: hemC (GYM47_17175).
  Hydroxymethylbilane <=> Uroporphyrinogen III. Hydroxymethylbilane <=> Uroporphyrinogen III + H2O (R03165, EC 4.2.1.75). Catalysed by uroporphyrinogen-III synthase: GYM47_17180.
  Uroporphyrinogen III <=> Precorrin 2. 2 S-Adenosyl-L-methionine + Uroporphyrinogen III <=> 2 S-Adenosyl-L-homocysteine + Precorrin 2 (R03194, EC 2.1.1.107). Catalysed by uroporphyrin-III C-methyltransferase: cobA (GYM47_04215), cobA (GYM47_07690); uroporphyrin-III C-methyltransferase: GYM47_17185.
  Isocitrate <=> Glyoxylate. Isocitrate <=> Succinate + Glyoxylate (R00479, EC 4.1.3.1). Catalysed by isocitrate/methylisocitrate lyase: GYM47_05280.
  Isocitrate <=> 2-Oxoglutarate. Isocitrate + NAD+ <=> 2-Oxoglutarate + CO2 + NADH + H+ (R00709, EC 1.1.1.41). Catalysed by isocitrate dehydrogenase (NAD+): GYM47_13470.
  3-Phospho-D-glycerate <=> 3-Phosphonooxypyruvate. 3-Phospho-D-glycerate + NAD+ <=> 3-Phosphonooxypyruvate + NADH + H+ (R01513, EC 1.1.1.95). Catalysed by D-3-phosphoglycerate dehydrogenase / 2-oxoglutarate reductase: GYM47_16415, serA (GYM47_16640).
  Glycerone phosphate <=> Methylglyoxal. Glycerone phosphate <=> Methylglyoxal + Orthophosphate (R01016, EC 4.2.3.3). Catalysed by methylglyoxal synthase: GYM47_06840.
  D-Fructose 6-phosphate <=> D-Fructose 1,6-bisphosphate. Diphosphate + D-Fructose 6-phosphate <=> Orthophosphate + D-Fructose 1,6-bisphosphate (R00764, EC 2.7.1.90). Catalysed by ATP-dependent phosphofructokinase / diphosphate-dependent phosphofructokinase: GYM47_09245.
  D-Ribose 5-phosphate <=> 5-Phospho-alpha-D-ribose 1-diphosphate. ATP + D-Ribose 5-phosphate <=> AMP + 5-Phospho-alpha-D-ribose 1-diphosphate (R01049, EC 2.7.6.1). Catalysed by ribose-phosphate pyrophosphokinase: GYM47_05900.
  Glutaconyl-1-CoA <=> Crotonoyl-CoA. Glutaconyl-1-CoA <=> Crotonoyl-CoA + CO2 (R03028, EC 1.3.8.6, 7.2.4.5). Catalysed by carboxybiotin decarboxylase: GYM47_03710.
  L-Serine <=> O-Acetyl-L-serine. L-Serine + Acetyl-CoA <=> O-Acetyl-L-serine + CoA (R00586, EC 2.3.1.30). Catalysed by serine O-acetyltransferase: cysE (GYM47_03220).
  L-Serine <=> 5,10-Methylenetetrahydromethanopterin. L-Serine + 5,6,7,8-Tetrahydromethanopterin <=> 5,10-Methylenetetrahydromethanopterin + Glycine + H2O (R09099, EC 2.1.2.1). Catalysed by glycine hydroxymethyltransferase: GYM47_05730, GYM47_11755.
  2-Phospho-D-glycerate <=> 3-Phospho-D-glycerate (R01518, EC 5.4.2.11, 5.4.2.12). Catalysed by 2,3-bisphosphoglycerate-independent phosphoglycerate mutase: GYM47_00185; 2,3-bisphosphoglycerate-dependent phosphoglycerate mutase: GYM47_16725.
  alpha-D-Glucose 6-phosphate <=> beta-D-Fructose 6-phosphate (R02740, EC 5.3.1.9). Catalysed by glucose-6-phosphate isomerase: pgi.
  Toluate <=> cis-1,2-Dihydroxy-4-methylcyclohexa-3,5-diene-1-carboxylate. Toluate + Oxygen + NADPH + H+ <=> cis-1,2-Dihydroxy-4-methylcyclohexa-3,5-diene-1-carboxylate + NADP+ (R05291, EC 1.14.12.-). Catalysed by benzoate/toluate 1,2-dioxygenase subunit alpha: GYM47_16260, GYM47_16290; benzoate/toluate 1,2-dioxygenase subunit beta: benB; benzoate/toluate 1,2-dioxygenase reductase component: GYM47_16280.
  cis-1,2-Dihydroxy-4-methylcyclohexa-3,5-diene-1-carboxylate <=> 4-Methylcatechol. cis-1,2-Dihydroxy-4-methylcyclohexa-3,5-diene-1-carboxylate + NADP+ <=> 4-Methylcatechol + CO2 + NADPH + H+ (R05293, EC 1.3.1.67). Catalysed by dihydroxycyclohexadiene carboxylate dehydrogenase: GYM47_16275.
  4-Hydroxybenzoate <=> Phenol. 4-Hydroxybenzoate <=> Phenol + CO2 (R01238, EC 4.1.1.61). Catalysed by flavin prenyltransferase: GYM47_07300.
  3,4-Dihydroxybenzoate <=> 3-Carboxy-cis,cis-muconate. 3,4-Dihydroxybenzoate + Oxygen <=> 3-Carboxy-cis,cis-muconate (R01631, EC 1.13.11.3). Catalysed by protocatechuate 3,4-dioxygenase, alpha subunit: pcaG (GYM47_17225); protocatechuate 3,4-dioxygenase, beta subunit: pcaH (GYM47_17230).
  Formate <=> CO2. Formate + NAD+ <=> H+ + CO2 + NADH (R00519, EC 1.17.1.9). Catalysed by formate dehydrogenase major subunit: fdhF (GYM47_06110), GYM47_15455, fdhF (GYM47_16400); formate dehydrogenase iron-sulfur subunit: GYM47_15450, GYM47_16395; formate dehydrogenase subunit delta: GYM47_16410; formate dehydrogenase subunit gamma: GYM47_15445, GYM47_16390; formate dehydrogenase beta subunit: GYM47_06105.
  4-Hydroxybenzoate <=> 3,4-Dihydroxybenzoate. 4-Hydroxybenzoate + Oxygen + NADPH + H+ <=> 3,4-Dihydroxybenzoate + NADP+ + H2O (R01298, EC 1.14.13.2). Catalysed by p-hydroxybenzoate 3-monooxygenase: pobA (GYM47_17200).
  Benzoate <=> (1R,6S)-1,6-Dihydroxycyclohexa-2,4-diene-1-carboxylate. Benzoate + NADPH + H+ + Oxygen <=> (1R,6S)-1,6-Dihydroxycyclohexa-2,4-diene-1-carboxylate + NADP+ (R05622, EC 1.14.12.10). Catalysed by benzoate/toluate 1,2-dioxygenase subunit alpha: GYM47_16260, GYM47_16290; benzoate/toluate 1,2-dioxygenase subunit beta: benB; benzoate/toluate 1,2-dioxygenase reductase component: GYM47_16280.
  Formaldehyde <=> Formate. Formaldehyde + NAD+ + H2O <=> Formate + NADH + H+ (R00604, EC 1.2.1.46). Catalysed by glutathione-independent formaldehyde dehydrogenase: fdhA (GYM47_05715).
  S-(Hydroxymethyl)glutathione <=> S-Formylglutathione. S-(Hydroxymethyl)glutathione + NAD+ <=> S-Formylglutathione + NADH + H+ (R06983, EC 1.1.1.284). Catalysed by S-(hydroxymethyl)glutathione dehydrogenase / alcohol dehydrogenase: GYM47_13230.
  S-Formylglutathione <=> Formate. S-Formylglutathione + H2O <=> Formate + Glutathione (R00527, EC 3.1.2.12). Catalysed by S-formylglutathione hydrolase: fghA (GYM47_13225).
  Salicylate <=> Catechol. Salicylate + Oxygen + NADH + H+ <=> Catechol + CO2 + NAD+ + H2O (R00818, EC 1.14.13.1). Catalysed by salicylate hydroxylase: salA (GYM47_16310).
  D-Gluconic acid <=> 6-Phospho-D-gluconate. ATP + D-Gluconic acid <=> ADP + 6-Phospho-D-gluconate (R01737, EC 2.7.1.12). Catalysed by gluconokinase: GYM47_04865.
  L-Aspartate 4-semialdehyde <=> (2S,4S)-4-Hydroxy-2,3,4,5-tetrahydrodipicolinate. L-Aspartate 4-semialdehyde + Pyruvate <=> (2S,4S)-4-Hydroxy-2,3,4,5-tetrahydrodipicolinate + H2O (R10147, EC 4.3.3.7). Catalysed by 4-hydroxy-tetrahydrodipicolinate synthase: GYM47_12375, GYM47_14185.
  Ectoine <=> 5-Hydroxyectoine. Ectoine + 2-Oxoglutarate + Oxygen <=> 5-Hydroxyectoine + Succinate + CO2 (R08050, EC 1.14.11.55). Catalysed by ectoine hydroxylase: thpD (GYM47_14595).
  5-Hydroxyectoine <=> (2S,3S)-2-Acetamido-3-hydroxy-4-aminobutyrate. 5-Hydroxyectoine + H2O <=> (2S,3S)-2-Acetamido-3-hydroxy-4-aminobutyrate (R13638, EC 3.5.4.44). Catalysed by ectoine hydrolase: doeA.
  (2S,3S)-2-Acetamido-3-hydroxy-4-aminobutyrate <=> 4-Amino-L-allothreonine. (2S,3S)-2-Acetamido-3-hydroxy-4-aminobutyrate + H2O <=> 4-Amino-L-allothreonine + Acetate (R13639, EC 3.5.1.125). Catalysed by N2-acetyl-L-2,4-diaminobutanoate deacetylase: doeB.
  3-Hydroxypimeloyl-CoA <=> 3-Oxopimeloyl-CoA. 3-Hydroxypimeloyl-CoA + NAD+ <=> 3-Oxopimeloyl-CoA + NADH + H+ (R05305, EC 1.1.1.35). Catalysed by 3-hydroxyacyl-CoA dehydrogenase / enoyl-CoA hydratase / 3-hydroxybutyryl-CoA epimerase / enoyl-CoA isomerase: fadB; 3-hydroxyacyl-CoA dehydrogenase: GYM47_08340.
  3-Oxopimeloyl-CoA <=> Glutaryl-CoA. 3-Oxopimeloyl-CoA + CoA <=> Glutaryl-CoA + Acetyl-CoA (R05586, EC 2.3.1.16). Catalysed by acetyl-CoA acyltransferase: fadA.
  Xanthine <=> Urate. Xanthine + NAD+ + H2O <=> Urate + NADH + H+ (R02103, EC 1.17.1.4). Catalysed by xanthine dehydrogenase YagR molybdenum-binding subunit: GYM47_16965; xanthine dehydrogenase YagS FAD-binding subunit: GYM47_16970; xanthine dehydrogenase small subunit: xdhA (GYM47_08045); xanthine dehydrogenase large subunit: xdhB (GYM47_08040); xanthine dehydrogenase YagT iron-sulfur-binding subunit: GYM47_16975.
  5-Hydroxyisourate <=> 5-Hydroxy-2-oxo-4-ureido-2,5-dihydro-1H-imidazole-5-carboxylate. 5-Hydroxyisourate + H2O <=> 5-Hydroxy-2-oxo-4-ureido-2,5-dihydro-1H-imidazole-5-carboxylate (R06601, EC 3.5.2.17). Catalysed by 5-hydroxyisourate hydrolase: uraH (GYM47_13880).
  (S)-Allantoin <=> Allantoate. (S)-Allantoin + H2O <=> Allantoate (R02425, EC 3.5.2.5). Catalysed by allantoinase: puuE (GYM47_13850).
  Urea <=> HCO3- + Ammonia. Urea + 2 H2O <=> HCO3- + 2 Ammonia (R13420, EC 3.5.1.5). Catalysed by urease subunit alpha: ureC (GYM47_16480); urease subunit beta: GYM47_16485; urease subunit gamma: ureA (GYM47_16490).
  Ammonia <=> L-Glutamine. ATP + L-Glutamate + Ammonia <=> ADP + Orthophosphate + L-Glutamine (R00253, EC 6.3.1.2). Catalysed by glutamine synthetase: glnA (GYM47_01185).
  (S)-Ureidoglycine <=> (S)-Ureidoglycolate. (S)-Ureidoglycine + H2O <=> (S)-Ureidoglycolate + Ammonia (R05554, EC 3.5.3.26). Catalysed by (S)-ureidoglycine aminohydrolase: GYM47_13820.
  (S)-Allantoin <=> (R)(-)-Allantoin (R03925, EC 5.1.99.3). Catalysed by allantoin racemase: GYM47_13855.
  Acrylic acid <=> Propenoyl-CoA. Acetyl-CoA + Acrylic acid <=> Acetate + Propenoyl-CoA (R05509, EC 2.8.3.12). Catalysed by glutaconate CoA-transferase, subunit A: GYM47_17250; glutaconate CoA-transferase, subunit B: GYM47_17245.
  3'-Phosphoadenylyl sulfate <=> Adenylyl sulfate. 3'-Phosphoadenylyl sulfate + H2O <=> Adenylyl sulfate + Orthophosphate (R00508, EC 3.1.3.7). Catalysed by 3'(2'), 5'-bisphosphate nucleotidase: cysQ (GYM47_11325).
  O-Succinyl-L-homoserine + Hydrogen sulfide <=> L-Homocysteine + Succinate (R01288, EC 2.5.1.-). Catalysed by O-succinylhomoserine sulfhydrylase: GYM47_07645.
  Hydrogen sulfide <=> Polysulfide. n Hydrogen sulfide + n Quinone <=> Polysulfide + n Hydroquinone (R10152, EC 1.8.5.4). Catalysed by sulfide:quinone oxidoreductase: GYM47_02100.
  Thiosulfate <=> Sulfite. Thiosulfate + Cyanide ion <=> Sulfite + Thiocyanate (R01931, EC 2.8.1.1). Catalysed by thiosulfate/3-mercaptopyruvate sulfurtransferase: GYM47_10960, GYM47_13510.
  D-Glucose 1-phosphate <=> UDP-glucose. UTP + D-Glucose 1-phosphate <=> Diphosphate + UDP-glucose (R00289, EC 2.7.7.9). Catalysed by UTP--glucose-1-phosphate uridylyltransferase: GYM47_11330.
  UDP-glucose <=> UDP-glucuronate. UDP-glucose + H2O + 2 NAD+ <=> UDP-glucuronate + 2 NADH + 2 H+ (R00286, EC 1.1.1.22). Catalysed by UDPglucose 6-dehydrogenase: GYM47_08735, GYM47_11495.
  O-Phospho-L-serine <=> L-Serine. O-Phospho-L-serine + H2O <=> L-Serine + Orthophosphate (R00582, EC 3.1.3.3). Catalysed by phosphoserine phosphatase: serB (GYM47_11085).
  Ethanol <=> Acetaldehyde. Ethanol + NADP+ <=> Acetaldehyde + NADPH + H+ (R00746, EC 1.1.1.2). Catalysed by alcohol dehydrogenase (NADP+): GYM47_12480.
  Ethanol <=> Acetaldehyde. Ethanol + NAD+ <=> Acetaldehyde + NADH + H+ (R00754, EC 1.1.1.1). Catalysed by alcohol dehydrogenase: GYM47_17555; S-(hydroxymethyl)glutathione dehydrogenase / alcohol dehydrogenase: GYM47_13230.
  D-Fructose 1-phosphate <=> Glycerone phosphate. D-Fructose 1-phosphate <=> Glycerone phosphate + D-Glyceraldehyde (R02568, EC 4.1.2.13). Catalysed by fructose-bisphosphate aldolase, class II: GYM47_00275.
  beta-D-Glucose <=> beta-D-Glucose 6-phosphate. ATP + beta-D-Glucose <=> ADP + beta-D-Glucose 6-phosphate (R01600, EC 2.7.1.2). Catalysed by glucokinase: glk (GYM47_06985).
  alpha-D-Glucose <=> alpha-D-Glucose 6-phosphate. ATP + alpha-D-Glucose <=> ADP + alpha-D-Glucose 6-phosphate (R01786, EC 2.7.1.2). Catalysed by glucokinase: glk.
  D-Glucose 1-phosphate <=> alpha-D-Glucose 6-phosphate (R00959, EC 5.4.2.2). Catalysed by phosphoglucomutase: GYM47_11335; phosphomannomutase / phosphoglucomutase: GYM47_02585.
  Butanoyl-CoA <=> Crotonoyl-CoA. Butanoyl-CoA + NAD+ <=> Crotonoyl-CoA + NADH + H+ (R01171, EC 1.3.1.44). Catalysed by enoyl-[acyl-carrier protein] reductase / trans-2-enoyl-CoA reductase (NAD+): GYM47_12785.
  Benzoyl phosphate <=> Benzoate. Benzoyl phosphate + H2O <=> Benzoate + Orthophosphate (R01421, EC 3.6.1.7). Catalysed by acylphosphatase: GYM47_08820.
  Pyridoxamine <=> Pyridoxal. Pyridoxamine + H2O + Oxygen <=> Pyridoxal + Ammonia + Hydrogen peroxide (R01710, EC 1.4.3.5). Catalysed by pyridoxamine 5'-phosphate oxidase: pdxH (GYM47_08580).
  Pyridoxine <=> Pyridoxal. Pyridoxine + Oxygen <=> Pyridoxal + Hydrogen peroxide (R01711, EC 1.4.3.5). Catalysed by pyridoxamine 5'-phosphate oxidase: pdxH.
  L-Homoserine <=> O-Phospho-L-homoserine. ATP + L-Homoserine <=> ADP + O-Phospho-L-homoserine (R01771, EC 2.7.1.39). Catalysed by homoserine kinase type II: GYM47_14580.
  O-Phospho-L-homoserine <=> L-Threonine. O-Phospho-L-homoserine + H2O <=> L-Threonine + Orthophosphate (R01466, EC 4.2.3.1). Catalysed by threonine synthase: GYM47_02480.
  L-Threonine <=> Glycine. L-Threonine <=> Glycine + Acetaldehyde (R00751, EC 4.1.2.48). Catalysed by threonine aldolase: ltaE (GYM47_04145), GYM47_12100.
  L-Homoserine <=> L-Aspartate 4-semialdehyde. L-Homoserine + NAD+ <=> L-Aspartate 4-semialdehyde + NADH + H+ (R01773, EC 1.1.1.3). Catalysed by homoserine dehydrogenase: GYM47_02475.
  L-Homoserine <=> L-Aspartate 4-semialdehyde. L-Homoserine + NADP+ <=> L-Aspartate 4-semialdehyde + NADPH + H+ (R01775, EC 1.1.1.3). Catalysed by homoserine dehydrogenase: GYM47_02475.
  L-Homoserine <=> O-Succinyl-L-homoserine. Succinyl-CoA + L-Homoserine <=> CoA + O-Succinyl-L-homoserine (R01777, EC 2.3.1.46). Catalysed by homoserine O-acetyltransferase/O-succinyltransferase: GYM47_01865, GYM47_03440.
  N-Succinyl-LL-2,6-diaminoheptanedioate <=> LL-2,6-Diaminoheptanedioate. N-Succinyl-LL-2,6-diaminoheptanedioate + H2O <=> Succinate + LL-2,6-Diaminoheptanedioate (R02734, EC 3.5.1.18). Catalysed by succinyl-diaminopimelate desuccinylase: dapE (GYM47_02650).
  LL-2,6-Diaminoheptanedioate <=> meso-2,6-Diaminoheptanedioate (R02735, EC 5.1.1.7). Catalysed by diaminopimelate epimerase: dapF (GYM47_17150).
  meso-2,6-Diaminoheptanedioate <=> L-Lysine. meso-2,6-Diaminoheptanedioate <=> L-Lysine + CO2 (R00451, EC 4.1.1.20). Catalysed by diaminopimelate decarboxylase: GYM47_13055, lysA (GYM47_17155).
  D-Fructose <=> D-Fructose 1-phosphate. Protein N(pi)-phospho-L-histidine + D-Fructose <=> Protein histidine + D-Fructose 1-phosphate (R03232, EC 2.7.1.202). Catalysed by fructose PTS system EIIBC or EIIC component: GYM47_06820.
  2-Carboxy-2,5-dihydro-5-oxofuran-2-acetate <=> 3-Carboxy-cis,cis-muconate (R03307, EC 5.5.1.2). Catalysed by 3-carboxy-cis,cis-muconate cycloisomerase: GYM47_17255.
  2-Carboxy-2,5-dihydro-5-oxofuran-2-acetate <=> 2-Oxo-2,3-dihydrofuran-5-acetate. 2-Carboxy-2,5-dihydro-5-oxofuran-2-acetate <=> 2-Oxo-2,3-dihydrofuran-5-acetate + CO2 (R03470, EC 4.1.1.44). Catalysed by 3-oxoadipate enol-lactonase / 4-carboxymuconolactone decarboxylase: GYM47_17235.
  3-Hydroxy-3-(4-methylpent-3-en-1-yl)glutaryl-CoA <=> 7-Methyl-3-oxo-6-octenoyl-CoA. 3-Hydroxy-3-(4-methylpent-3-en-1-yl)glutaryl-CoA <=> 7-Methyl-3-oxo-6-octenoyl-CoA + Acetate (R08090, EC 4.1.3.4). Catalysed by hydroxymethylglutaryl-CoA lyase: GYM47_10070, GYM47_16450.
  7-Methyl-3-oxo-6-octenoyl-CoA <=> 5-Methylhex-4-enoyl-CoA + Acetyl-CoA. 7-Methyl-3-oxo-6-octenoyl-CoA + CoA <=> 5-Methylhex-4-enoyl-CoA + Acetyl-CoA (R08091, EC 2.3.1.16). Catalysed by acetyl-CoA acyltransferase: fadA.
  (2E)-5-Methylhexa-2,4-dienoyl-CoA <=> 3-Hydroxy-5-methylhex-4-enoyl-CoA. (2E)-5-Methylhexa-2,4-dienoyl-CoA + H2O <=> 3-Hydroxy-5-methylhex-4-enoyl-CoA (R08093, EC 4.2.1.17). Catalysed by 3-hydroxyacyl-CoA dehydrogenase / enoyl-CoA hydratase / 3-hydroxybutyryl-CoA epimerase / enoyl-CoA isomerase: fadB.
  3-Hydroxy-5-methylhex-4-enoyl-CoA <=> 5-Methyl-3-oxo-4-hexenoyl-CoA. 3-Hydroxy-5-methylhex-4-enoyl-CoA + NAD+ <=> 5-Methyl-3-oxo-4-hexenoyl-CoA + NADH + H+ (R08094, EC 1.1.1.35). Catalysed by 3-hydroxyacyl-CoA dehydrogenase / enoyl-CoA hydratase / 3-hydroxybutyryl-CoA epimerase / enoyl-CoA isomerase: fadB.
  5-Methyl-3-oxo-4-hexenoyl-CoA <=> 3-Methylcrotonyl-CoA. 5-Methyl-3-oxo-4-hexenoyl-CoA + CoA <=> 3-Methylcrotonyl-CoA + Acetyl-CoA (R08095, EC 2.3.1.16). Catalysed by acetyl-CoA acyltransferase: fadA.
  O-Phospho-L-serine <=> 3-Phosphonooxypyruvate. O-Phospho-L-serine + 2-Oxoglutarate <=> 3-Phosphonooxypyruvate + L-Glutamate (R04173, EC 2.6.1.52). Catalysed by phosphoserine aminotransferase: serC (GYM47_09120).
  2,3,4,5-Tetrahydrodipicolinate <=> (2S,4S)-4-Hydroxy-2,3,4,5-tetrahydrodipicolinate. 2,3,4,5-Tetrahydrodipicolinate + NAD+ + H2O <=> (2S,4S)-4-Hydroxy-2,3,4,5-tetrahydrodipicolinate + NADH + H+ (R04198, EC 1.17.1.8). Catalysed by 4-hydroxy-tetrahydrodipicolinate reductase: dapB (GYM47_01690).
  2,3,4,5-Tetrahydrodipicolinate <=> (2S,4S)-4-Hydroxy-2,3,4,5-tetrahydrodipicolinate. 2,3,4,5-Tetrahydrodipicolinate + NADP+ + H2O <=> (2S,4S)-4-Hydroxy-2,3,4,5-tetrahydrodipicolinate + NADPH + H+ (R04199, EC 1.17.1.8). Catalysed by 4-hydroxy-tetrahydrodipicolinate reductase: dapB.
  3-Chloro-cis,cis-muconate <=> Protoanemonin. 3-Chloro-cis,cis-muconate <=> Protoanemonin + Hydrochloric acid + CO2 (R05390, EC 5.5.1.1). Catalysed by muconate cycloisomerase: GYM47_16305.
  2,3,4,5-Tetrahydrodipicolinate <=> N-Succinyl-2-L-amino-6-oxoheptanedioate. Succinyl-CoA + 2,3,4,5-Tetrahydrodipicolinate + H2O <=> CoA + N-Succinyl-2-L-amino-6-oxoheptanedioate (R04365, EC 2.3.1.117). Catalysed by 2,3,4,5-tetrahydropyridine-2,6-dicarboxylate N-succinyltransferase: dapD (GYM47_02655).
  N-Succinyl-LL-2,6-diaminoheptanedioate <=> N-Succinyl-2-L-amino-6-oxoheptanedioate. N-Succinyl-LL-2,6-diaminoheptanedioate + 2-Oxoglutarate <=> N-Succinyl-2-L-amino-6-oxoheptanedioate + L-Glutamate (R04475, EC 2.6.1.17). Catalysed by acetylornithine/N-succinyldiaminopimelate aminotransferase: GYM47_12760; N-succinyldiaminopimelate aminotransferase: dapC (GYM47_02665).
  Chloroacetaldehyde <=> Chloroacetic acid. Chloroacetaldehyde + NAD+ + H2O <=> Chloroacetic acid + NADH + H+ (R05286, EC 1.2.1.3). Catalysed by aldehyde dehydrogenase (NAD+): GYM47_15910.
  Chloroacetic acid <=> Glycolate. Chloroacetic acid + H2O <=> Glycolate + Hydrochloric acid (R05287, EC 3.8.1.2, 3.8.1.3). Catalysed by 2-haloacid dehalogenase: GYM47_13580, GYM47_16435; haloacetate dehalogenase: GYM47_13670.
  4-Methylmuconolactone <=> 3-Methyl-cis,cis-hexadienedioate (R05300, EC 5.5.1.1). Catalysed by muconate cycloisomerase: GYM47_16305.
  trans-3-Chloro-2-propene-1-ol <=> trans-3-Chloroallyl aldehyde. trans-3-Chloro-2-propene-1-ol + NAD+ <=> trans-3-Chloroallyl aldehyde + NADH + H+ (R05233, EC 1.1.1.1). Catalysed by alcohol dehydrogenase: GYM47_17555; S-(hydroxymethyl)glutathione dehydrogenase / alcohol dehydrogenase: GYM47_13230.
  trans-3-Chloroallyl aldehyde <=> trans-3-Chloroacrylic acid. trans-3-Chloroallyl aldehyde + H2O <=> trans-3-Chloroacrylic acid + 2 H+ (R05237, EC 1.2.1.3). Catalysed by aldehyde dehydrogenase (NAD+): GYM47_15910.
  cis-3-Chloro-2-propene-1-ol <=> cis-3-Chloroallyl aldehyde. cis-3-Chloro-2-propene-1-ol + NAD+ <=> cis-3-Chloroallyl aldehyde + NADH + H+ (R05234, EC 1.1.1.1). Catalysed by alcohol dehydrogenase: GYM47_17555; S-(hydroxymethyl)glutathione dehydrogenase / alcohol dehydrogenase: GYM47_13230.
  cis-3-Chloroallyl aldehyde <=> cis-3-Chloroacrylic acid. cis-3-Chloroallyl aldehyde + H2O <=> cis-3-Chloroacrylic acid + 2 H+ (R05238, EC 1.2.1.3). Catalysed by aldehyde dehydrogenase (NAD+): GYM47_15910.
  Benzoylacetyl-CoA <=> Benzoyl-CoA. Benzoylacetyl-CoA + CoA <=> Benzoyl-CoA + Acetyl-CoA (R05506, EC 2.3.1.16). Catalysed by acetyl-CoA acyltransferase: fadA.
  4-Chlorocatechol <=> 3-Chloro-cis,cis-muconate. 4-Chlorocatechol + Oxygen <=> 3-Chloro-cis,cis-muconate (R04258, EC 1.13.11.1). Catalysed by catechol 1,2-dioxygenase: catA.
  Urea-1-carboxylate <=> CO2. Urea-1-carboxylate + H2O <=> 2 CO2 + 2 Ammonia (R00005, EC 3.5.1.54). Catalysed by allophanate hydrolase: atzF (GYM47_11025).
  1-Hydroxy-2-naphthoate <=> Naphthalene-1,2-diol. 1-Hydroxy-2-naphthoate + NADH + H+ + Oxygen <=> Naphthalene-1,2-diol + CO2 + NAD+ + H2O (R05632, EC 1.14.13.1). Catalysed by salicylate hydroxylase: salA.
  3-Methylsalicylate <=> 2,3-Dihydroxytoluene. 3-Methylsalicylate + Oxygen + NADH + H+ <=> 2,3-Dihydroxytoluene + NAD+ + CO2 + H2O (R06915, EC 1.14.13.1). Catalysed by salicylate hydroxylase: salA.
  1-Hydroxymethylnaphthalene <=> 1-Naphthaldehyde. 1-Hydroxymethylnaphthalene + NAD+ <=> 1-Naphthaldehyde + NADH + H+ (R06917, EC 1.1.1.1). Catalysed by alcohol dehydrogenase: GYM47_17555; S-(hydroxymethyl)glutathione dehydrogenase / alcohol dehydrogenase: GYM47_13230.
  (2-Naphthyl)methanol <=> 2-Naphthaldehyde. (2-Naphthyl)methanol + NAD+ <=> 2-Naphthaldehyde + NADH + H+ (R06927, EC 1.1.1.1). Catalysed by alcohol dehydrogenase: GYM47_17555; S-(hydroxymethyl)glutathione dehydrogenase / alcohol dehydrogenase: GYM47_13230.
  4-Hydroxymethylsalicylate <=> 4-Hydroxymethylcatechol. 4-Hydroxymethylsalicylate + Oxygen + NADH + H+ <=> 4-Hydroxymethylcatechol + NAD+ + H2O + CO2 (R06936, EC 1.14.13.1). Catalysed by salicylate hydroxylase: salA.
  4-Methylsalicylate <=> 4-Methylcatechol. 4-Methylsalicylate + Oxygen + NADH + H+ <=> 4-Methylcatechol + NAD+ + H2O + CO2 (R06939, EC 1.14.13.1). Catalysed by salicylate hydroxylase: salA.
  Trinitrotoluene <=> 4-Hydroxylamino-2,6-dinitrotoluene. Trinitrotoluene + 2 NADPH + 2 H+ <=> 4-Hydroxylamino-2,6-dinitrotoluene + 2 NADP+ + H2O (R08014, EC 1.-.-.-). Catalysed by N-ethylmaleimide reductase: GYM47_15835.
  Trinitrotoluene <=> 4-Hydroxylamino-2,6-dinitrotoluene. Trinitrotoluene + 2 NADH + 2 H+ <=> 4-Hydroxylamino-2,6-dinitrotoluene + 2 NAD+ + H2O (R08017, EC 1.-.-.-). Catalysed by N-ethylmaleimide reductase: GYM47_15835.
  Trinitrotoluene <=> 2-Hydroxylamino-4,6-dinitrotoluene. Trinitrotoluene + 2 NADH + 2 H+ <=> 2-Hydroxylamino-4,6-dinitrotoluene + 2 NAD+ + H2O (R08042, EC 1.-.-.-). Catalysed by N-ethylmaleimide reductase: GYM47_15835.
  2-Fluorobenzoate <=> 2-Fluorocyclohexadiene-cis,cis-1,2-diol-1-carboxylate. 2-Fluorobenzoate + NADH + H+ + Oxygen <=> 2-Fluorocyclohexadiene-cis,cis-1,2-diol-1-carboxylate + NAD+ (R08100, EC 1.14.12.10). Catalysed by benzoate/toluate 1,2-dioxygenase subunit alpha: GYM47_16260, GYM47_16290; benzoate/toluate 1,2-dioxygenase subunit beta: benB; benzoate/toluate 1,2-dioxygenase reductase component: GYM47_16280.
  2-Fluorobenzoate <=> 6-Fluorocyclohexadiene-cis,cis-1,2-diol-1-carboxylate. 2-Fluorobenzoate + NADH + H+ + Oxygen <=> 6-Fluorocyclohexadiene-cis,cis-1,2-diol-1-carboxylate + NAD+ (R08101, EC 1.14.12.10). Catalysed by benzoate/toluate 1,2-dioxygenase subunit alpha: GYM47_16260, GYM47_16290; benzoate/toluate 1,2-dioxygenase subunit beta: benB; benzoate/toluate 1,2-dioxygenase reductase component: GYM47_16280.
  3-Fluorocatechol <=> 2-Fluoro-cis,cis-muconate. 3-Fluorocatechol + Oxygen <=> 2-Fluoro-cis,cis-muconate (R08114, EC 1.13.11.1). Catalysed by catechol 1,2-dioxygenase: catA.
  4-Fluorocatechol <=> 3-Fluoro-cis,cis-muconate. 4-Fluorocatechol + Oxygen <=> 3-Fluoro-cis,cis-muconate (R08115, EC 1.13.11.1). Catalysed by catechol 1,2-dioxygenase: catA.
  3-Fluoro-cis,cis-muconate <=> 4-Fluoromuconolactone (R08116, EC 5.5.1.1). Catalysed by muconate cycloisomerase: GYM47_16305.
  3-Fluorobenzoate <=> 3-Fluorocyclohexadiene-cis,cis-1,2-diol-1-carboxylate. 3-Fluorobenzoate + NADH + Oxygen + H+ <=> 3-Fluorocyclohexadiene-cis,cis-1,2-diol-1-carboxylate + NAD+ (R08108, EC 1.14.12.10). Catalysed by benzoate/toluate 1,2-dioxygenase subunit alpha: GYM47_16260, GYM47_16290; benzoate/toluate 1,2-dioxygenase subunit beta: benB; benzoate/toluate 1,2-dioxygenase reductase component: GYM47_16280.
  3-Fluorocyclohexadiene-cis,cis-1,2-diol-1-carboxylate <=> 3-Fluorocatechol. 3-Fluorocyclohexadiene-cis,cis-1,2-diol-1-carboxylate + NAD+ <=> 3-Fluorocatechol + NADH + CO2 + H+ (R08111, EC 1.3.1.25). Catalysed by dihydroxycyclohexadiene carboxylate dehydrogenase: GYM47_16275.
  3-Fluorobenzoate <=> 5-Fluorocyclohexadiene-cis,cis-1,2-diol-1-carboxylate. 3-Fluorobenzoate + NADH + H+ + Oxygen <=> 5-Fluorocyclohexadiene-cis,cis-1,2-diol-1-carboxylate + NAD+ (R08109, EC 1.14.12.10). Catalysed by benzoate/toluate 1,2-dioxygenase subunit alpha: GYM47_16260, GYM47_16290; benzoate/toluate 1,2-dioxygenase subunit beta: benB; benzoate/toluate 1,2-dioxygenase reductase component: GYM47_16280.
  5-Fluorocyclohexadiene-cis,cis-1,2-diol-1-carboxylate <=> 4-Fluorocatechol. 5-Fluorocyclohexadiene-cis,cis-1,2-diol-1-carboxylate + NAD+ <=> 4-Fluorocatechol + NADH + CO2 + H+ (R08112, EC 1.3.1.25). Catalysed by dihydroxycyclohexadiene carboxylate dehydrogenase: GYM47_16275.
  4-Fluorobenzoate <=> 4-Fluorocyclohexadiene-cis,cis-1,2-diol-1-carboxylate. 4-Fluorobenzoate + NADH + H+ + Oxygen <=> 4-Fluorocyclohexadiene-cis,cis-1,2-diol-1-carboxylate + NAD+ (R08110, EC 1.14.12.10). Catalysed by benzoate/toluate 1,2-dioxygenase subunit alpha: GYM47_16260, GYM47_16290; benzoate/toluate 1,2-dioxygenase subunit beta: benB; benzoate/toluate 1,2-dioxygenase reductase component: GYM47_16280.
  4-Fluorocyclohexadiene-cis,cis-1,2-diol-1-carboxylate <=> 4-Fluorocatechol. 4-Fluorocyclohexadiene-cis,cis-1,2-diol-1-carboxylate + NAD+ <=> 4-Fluorocatechol + NADH + CO2 + H+ (R08113, EC 1.3.1.25). Catalysed by dihydroxycyclohexadiene carboxylate dehydrogenase: GYM47_16275.
  Tetrachlorocatechol <=> Tetrachloro-cis,cis-muconate. Tetrachlorocatechol + Oxygen <=> Tetrachloro-cis,cis-muconate (R09134, EC 1.13.11.1). Catalysed by catechol 1,2-dioxygenase: catA.
  Oxamate <=> Ammonia + Oxalate. Oxamate + H2O <=> Oxalate + Ammonia (R11617, EC 3.5.1.126). Catalysed by oxamate amidohydrolase: GYM47_05435.
  3,24-Dioxocholest-4-en-26-oyl-CoA <=> 3-Oxochol-4-en-24-oyl-CoA. 3,24-Dioxocholest-4-en-26-oyl-CoA + CoA <=> 3-Oxochol-4-en-24-oyl-CoA + Propanoyl-CoA (R13467, EC 2.3.1.16). Catalysed by acetyl-CoA acyltransferase: fadA.
  3,22-Dioxochol-4-en-24-oyl-CoA <=> 3-Oxopregnene-20-carboxyl-CoA. 3,22-Dioxochol-4-en-24-oyl-CoA + CoA <=> 3-Oxopregnene-20-carboxyl-CoA + Acetyl-CoA (R13471, EC 2.3.1.16). Catalysed by acetyl-CoA acyltransferase: fadA.
  3-[(3aS,4S,5R,7aS)-5-Hydroxy-7a-methyl-1-oxooctahydro-1H-inden-4-yl]-3-oxopropanoyl-CoA <=> (3aS,4S,5R,7aS)-5-Hydroxy-7a-methyl-1-oxooctahydro-1H-indene-4-carboxyl-CoA + Acetyl-CoA. 3-[(3aS,4S,5R,7aS)-5-Hydroxy-7a-methyl-1-oxooctahydro-1H-inden-4-yl]-3-oxopropanoyl-CoA + CoA <=> (3aS,4S,5R,7aS)-5-Hydroxy-7a-methyl-1-oxooctahydro-1H-indene-4-carboxyl-CoA + Acetyl-CoA (R13479, EC 2.3.1.16). Catalysed by acetyl-CoA acyltransferase: fadA.
  9-Carboxy-6-methyl-3,7-dioxononanoyl-CoA <=> 7-Carboxy-4-methyl-5-oxoheptanoyl-CoA. 9-Carboxy-6-methyl-3,7-dioxononanoyl-CoA + CoA <=> 7-Carboxy-4-methyl-5-oxoheptanoyl-CoA + Acetyl-CoA (R13483, EC 2.3.1.16). Catalysed by acetyl-CoA acyltransferase: fadA.
  Guanidine <=> Carboxyguanidine. ATP + Guanidine + HCO3- <=> ADP + Orthophosphate + Carboxyguanidine (R13626, EC 6.3.4.26). Catalysed by urea/guanidine carboxylase: uca (GYM47_11010).

This pathway is Microbial metabolism in diverse environments - Vreelandella piezotolerans.
KEGG pathway hpiz01120

[Modules complete in this genome]
  Ectoine biosynthesis, aspartate => ectoine (M00033)
  Pentose phosphate pathway, non-oxidative phase, fructose-6P => ribose-5P (M00007)
  Entner-Doudoroff pathway, glucose-6P => glyceraldehyde-3P + pyruvate (M00008)
  Benzoate degradation, benzoate => catechol / methylbenzoate => methylcatechol (M00551)
  Catechol ortho-cleavage, catechol => 3-oxoadipate (M00568)
  Phosphate acetyltransferase-acetate kinase pathway, acetyl-CoA => acetate (M00579)
  CAM (Crassulacean acid metabolism), dark (M00168)
  Ectoine degradation, ectoine => aspartate (M00919)
  Methylcitrate cycle (M00982)
